A KEGG organism pathway
Organism: Klebsiella michiganensis RC10 (Prokaryotes > Bacteria > Enterobacteria > Klebsiella)
Derived from the reference map by orthology, which does not show that the pathway is active here.

Reaction sequence 1:
Step 1: Nitrate => Nitrite. Nitrite + Acceptor + H2O <=> Nitrate + Reduced acceptor (R00798, EC 1.7.99.-). Catalysed by nitrate reductase / nitrite oxidoreductase, alpha subunit: narZ (VW41_12585); nitrate reductase / nitrite oxidoreductase, beta subunit: narH (VW41_12580); nitrate reductase gamma subunit: narI (VW41_12570); nitrate reductase (cytochrome): VW41_16380; nitrate reductase (cytochrome), electron transfer subunit: napB (VW41_16365). Alternatively: Nitrate + Hydroquinone <=> Nitrite + Quinone + H2O (R09497, EC 1.7.5.1). Catalysed by nitrate reductase / nitrite oxidoreductase, alpha subunit: narZ; nitrate reductase / nitrite oxidoreductase, beta subunit: narH; nitrate reductase gamma subunit: narI. Alternatively: 2 Ferrocytochrome + Nitrate <=> 2 Ferricytochrome + Nitrite + H2O (R03071, EC 1.9.6.1). Catalysed by nitrate reductase (cytochrome): VW41_16380.
Step 2: Nitrite => Ammonia. Ammonia + 3 NAD+ + 2 H2O <=> Nitrite + 3 NADH + 3 H+ (R00787, EC 1.7.1.15). Catalysed by nitrite reductase (NADH) large subunit: VW41_21915; nitrite reductase (NADH) small subunit: nirD (VW41_21920).

Further reactions:
- Carbamoyl phosphate => Carbamate. ATP + Carbamate <=> ADP + Carbamoyl phosphate (R01395, EC 2.7.2.2). Catalysed by carbamate kinase: VW41_20890.
- Ammonia => L-Glutamine. ATP + L-Glutamate + Ammonia <=> ADP + Orthophosphate + L-Glutamine (R00253, EC 6.3.1.2). Catalysed by glutamine synthetase: glnA (VW41_00075).
- L-Glutamate <=> Ammonia. L-Glutamate + NADP+ + H2O <=> 2-Oxoglutarate + Ammonia + NADPH + H+ (R00248, EC 1.4.1.13, 1.4.1.4). Catalysed by glutamate dehydrogenase (NADP+): VW41_05015; glutamate synthase (NADPH) large chain: gltB (VW41_21290); glutamate synthase (NADPH) small chain: VW41_21295.
- L-Glutamine => L-Glutamate. 2 L-Glutamate + NADP+ <=> L-Glutamine + 2-Oxoglutarate + NADPH + H+ (R00114, EC 1.4.1.13). Catalysed by glutamate synthase (NADPH) large chain: gltB; glutamate synthase (NADPH) small chain: VW41_21295.
- CO2 => HCO3-. HCO3- + H+ <=> CO2 + H2O (R10092, EC 4.2.1.1). Catalysed by carbonic anhydrase: VW41_03655, VW41_12735.
- Hydroxylamine => Ammonia. Ammonia + NAD+ + H2O <=> Hydroxylamine + NADH + H+ (R00143, EC 1.7.99.1). Catalysed by hydroxylamine reductase: VW41_07050.
- 2-Nitropropane => Nitrite. Ethylnitronate + Oxygen + Reduced FMN <=> Acetaldehyde + Nitrite + FMN + H2O (R00025, EC 1.13.12.16). Catalysed by nitronate monooxygenase: VW41_11115.

Other genes on the map:
- VW41_12590: nitrate/nitrite transporter NarK [K02575]

This pathway is Nitrogen metabolism - Klebsiella michiganensis RC10.
KEGG pathway kmi00910
Class: Metabolism > Energy metabolism

Modules complete in this genome:
- Dissimilatory nitrate reduction, nitrate => ammonia (M00530)
